Pathway: Citrate cycle (TCA cycle) - Streptococcus pneumoniae R6 (avirulent serotype 2)
KEGG pathway spr00020
Organism: Streptococcus pneumoniae R6 (avirulent serotype 2) (Prokaryotes > Bacteria > Bacilli > Streptococcus)
Derived from the reference map by orthology, which does not show that the pathway is active here.
Class: Metabolism > Carbohydrate metabolism

Pyruvate oxidation, pyruvate => acetyl-CoA (module M00307, complete in this genome)
1) Pyruvate + Thiamin diphosphate => 2-(alpha-Hydroxyethyl)thiamine diphosphate. Pyruvate + Thiamin diphosphate <=> 2-(alpha-Hydroxyethyl)thiamine diphosphate + CO2 (R00014, EC 1.2.4.1). Catalysed by pyruvate dehydrogenase E1 component subunit alpha: acoA (spr1051); pyruvate dehydrogenase E1 component subunit beta: acoB (spr1050).
2) 2-(alpha-Hydroxyethyl)thiamine diphosphate + Enzyme N6-(lipoyl)lysine <=> [Dihydrolipoyllysine-residue acetyltransferase] S-acetyldihydrolipoyllysine + Thiamin diphosphate (R03270, EC 1.2.4.1). Catalysed by pyruvate dehydrogenase E1 component subunit alpha: acoA; pyruvate dehydrogenase E1 component subunit beta: acoB.
3) [Dihydrolipoyllysine-residue acetyltransferase] S-acetyldihydrolipoyllysine <=> Acetyl-CoA + Enzyme N6-(dihydrolipoyl)lysine. Acetyl-CoA + Enzyme N6-(dihydrolipoyl)lysine <=> CoA + [Dihydrolipoyllysine-residue acetyltransferase] S-acetyldihydrolipoyllysine (R02569, EC 2.3.1.12). Catalysed by pyruvate dehydrogenase E2 component (dihydrolipoyllysine-residue acetyltransferase): acoC (spr1049).
* Alternative to steps 1-3: Pyruvate => Acetyl-CoA. Pyruvate + CoA + NAD+ <=> Acetyl-CoA + CO2 + NADH + H+ (R00209, EC 1.2.1.104). Catalysed by pyruvate dehydrogenase E1 component subunit alpha: acoA; pyruvate dehydrogenase E1 component subunit beta: acoB; dihydrolipoyl dehydrogenase: acoL (spr1048); pyruvate dehydrogenase E2 component (dihydrolipoyllysine-residue acetyltransferase): acoC.
4) Enzyme N6-(dihydrolipoyl)lysine <=> Enzyme N6-(lipoyl)lysine. Enzyme N6-(dihydrolipoyl)lysine + NAD+ <=> Enzyme N6-(lipoyl)lysine + NADH + H+ (R07618, EC 1.8.1.4). Catalysed by dihydrolipoyl dehydrogenase: acoL.

Modules complete in this genome
* Pyruvate oxidation, pyruvate => acetyl-CoA (M00307)
